Organism: Saccharomyces cerevisiae S288C
Source: YMDB

Reactions of these enzymes among the pathway's metabolites:
1. PA(14:1(9Z)/14:1(9Z)) + Hydrogen Ion + Cytidine triphosphate => Pyrophosphate + CDP-DG(14:1(9Z)/14:1(9Z)); enzyme: Phosphatidate cytidylyltransferase (CDS1), Phosphatidate cytidylyltransferase, mitochondrial (TAM41)
2. CDP-DG(14:1(9Z)/14:1(9Z)) + Glycerol 3-phosphate => PGP(16:0/16:0) + Hydrogen Ion + Cytidine monophosphate; enzyme: CDP-diacylglycerol--glycerol-3-phosphate 3-phosphatidyltransferase (PGS1)
3. PGP(16:0/16:0) + water => phosphate + PG(16:0/16:0); enzyme: Phosphatidylglycerophosphatase GEP4, mitochondrial (GEP4)
4. PG(16:0/16:0) + CDP-DG(18:0/22:1(9Z)) => Cytidine monophosphate + Hydrogen Ion + CL(14:1(9Z)/14:1(9Z)/18:0/22:1(9Z)); enzyme: Cardiolipin synthase (CRD1)
5. CL(14:1(9Z)/14:1(9Z)/18:0/22:1(9Z)) => 1-MLCL(0:0/14:1(9Z)/14:1(9Z)/18:0); enzyme: Cld1p (N1P9W4)
6. 2-MLCL(14:1(9Z)/14:1(9Z)/18:0/0:0) => CL(14:1(9Z)/14:1(9Z)/18:0/22:1(9Z)); enzyme: Taz1p (N1NWI7)

Proteins:
Probable 1-acyl-sn-glycerol-3-phosphate acyltransferase (SLC1, YDL052C, P33333); Glycerol-3-phosphate O-acyltransferase 1 (GPT1, YBL011W, P32784); Glycerol-3-phosphate O-acyltransferase 2 (GPT2, YKR067W, P36148); Lysophospholipid acyltransferase (ALE1, YOR175C, Q08548); CDP-diacylglycerol--glycerol-3-phosphate 3-phosphatidyltransferase (PGS1, YCL004W, P25578); Phosphatidate cytidylyltransferase (CDS1, YBR029C, P38221); Cardiolipin synthase (CRD1, YDL142C, Q07560); Lipase 5 (TGL5, YOR081C, Q12043); Lipase 4 (TGL4, YKR089C, P36165); Phosphatidylglycerophosphatase GEP4, mitochondrial (GEP4, YHR100C, P38812); Taz1p (N1NWI7); Cld1p (N1P9W4); Mitochondrial distribution and morphology protein 35 (MDM35, YKL053C-A, O60200); Mitochondrial distribution and morphology protein 10 (MDM10, YAL010C, P18409); Maintenance of mitochondrial morphology protein 1 (MMM1, YLL006W, P41800); Mitochondrial distribution and morphology protein 34 (MDM34, YGL219C, P53083); Phosphatidate cytidylyltransferase, mitochondrial (TAM41, YGR046W, P53230); Protein UPS1, mitochondrial (UPS1, YLR193C, Q05776); Lysophosphatidic acid:oleoyl-CoA acyltransferase 1 (LOA1, YPR139C, Q06508); Mitochondrial distribution and morphology protein 12 (MDM12, YOL009C, Q92328)

Metabolites:
Coenzyme A; Glycerol 3-phosphate; Pyrophosphate; LPA(16:0/0:0); Cytidine triphosphate; Palmityl-CoA; Dihydroxyacetone phosphate; Cytidine monophosphate; NADPH; NADP; hexadec-2-enoyl-CoA; palmitoyl-CoA; hydron; water; phosphate; PA(16:0/16:1(9Z)); CL(14:1(9Z)/14:1(9Z)/18:0/22:1(9Z)); 1-MLCL(0:0/14:1(9Z)/14:1(9Z)/18:0); 2-MLCL(14:1(9Z)/14:1(9Z)/18:0/0:0); CDP-DG(14:1(9Z)/14:1(9Z)); CDP-DG(18:0/22:1(9Z)); PA(14:1(9Z)/14:1(9Z)); PGP(16:0/16:0); PG(16:0/16:0); Glycerone phosphate

Pathway: Cardiolipin Biosynthesis CL(14:1(9Z)/14:1(9Z)/18:0/22:1(9Z)) (PW010652)